Diacylglycerol O-acyltransferase (Diacylglycerol O-acyltransferase 1, DGAT1, UniProt O75907) (part 81 of 91)

Organism: Homo sapiens

Reactions catalysed:
DG(i-20:0/20:0/0:0) + Anteisoheneicosanoyl-CoA => TG(i-20:0/20:0/a-21:0) + Coenzyme A
DG(i-20:0/20:0/0:0) + Anteisopentacosanoyl-CoA => TG(i-20:0/20:0/a-25:0) + Coenzyme A
DG(i-20:0/20:0/0:0) + Isododecanoyl-CoA => TG(i-20:0/20:0/i-12:0) + Coenzyme A
DG(i-20:0/20:0/0:0) + Isotridecanoyl-CoA => TG(i-20:0/20:0/i-13:0) + Coenzyme A
DG(i-20:0/20:0/0:0) + Isotetradecanoyl-CoA => TG(i-20:0/20:0/i-14:0) + Coenzyme A
DG(i-20:0/20:0/0:0) + Isopentadecanoyl-CoA => TG(i-20:0/20:0/i-15:0) + Coenzyme A
DG(i-20:0/20:0/0:0) + Isohexadecanoyl-CoA => TG(i-20:0/20:0/i-16:0) + Coenzyme A
DG(i-20:0/20:0/0:0) + Isoheptadecanoyl-CoA => TG(i-20:0/20:0/i-17:0) + Coenzyme A
DG(i-20:0/20:0/0:0) + Isooctadecanoyl-CoA => TG(i-20:0/20:0/i-18:0) + Coenzyme A
DG(i-20:0/20:0/0:0) + Isononadecanoyl-CoA => TG(i-20:0/20:0/i-19:0) + Coenzyme A
DG(i-20:0/20:0/0:0) + Isoheneicosanoyl-CoA => TG(i-20:0/20:0/i-21:0) + Coenzyme A
DG(i-20:0/20:0/0:0) + Isodocosanoyl-CoA => TG(i-20:0/20:0/i-22:0) + Coenzyme A
DG(i-20:0/20:0/0:0) + Isotetracosanoyl-CoA => TG(i-20:0/20:0/i-24:0) + Coenzyme A
DG(i-20:0/21:0/0:0) + Decanoyl-CoA => TG(i-20:0/21:0/10:0) + Coenzyme A
DG(i-20:0/21:0/0:0) + Lauroyl-CoA => TG(i-20:0/21:0/12:0) + Coenzyme A
DG(i-20:0/21:0/0:0) + Tridecanoyl-CoA => TG(i-20:0/21:0/13:0) + Coenzyme A
DG(i-20:0/21:0/0:0) + Tetradecanoyl-CoA  => TG(i-20:0/21:0/14:0) + Coenzyme A
DG(i-20:0/21:0/0:0) + Pentadecanoyl-CoA => TG(i-20:0/21:0/15:0) + Coenzyme A
DG(i-20:0/21:0/0:0) + Palmityl-CoA => TG(i-20:0/21:0/16:0) + Coenzyme A
DG(i-20:0/21:0/0:0) + Heptadecanoyl-CoA => TG(i-20:0/21:0/17:0) + Coenzyme A
DG(i-20:0/21:0/0:0) + Stearoyl-CoA => TG(i-20:0/21:0/18:0) + Coenzyme A
DG(i-20:0/21:0/0:0) + Nonadecanoyl-CoA => TG(i-20:0/21:0/19:0) + Coenzyme A
DG(i-20:0/21:0/0:0) + Eicosanoyl-CoA => TG(i-20:0/21:0/20:0) + Coenzyme A
DG(i-20:0/21:0/0:0) + Heneicosanoyl-CoA => TG(i-20:0/21:0/21:0) + Coenzyme A
DG(i-20:0/21:0/0:0) + Docosanoyl-CoA => TG(i-20:0/21:0/22:0) + Coenzyme A
DG(i-20:0/21:0/0:0) + Octanoyl-CoA => TG(i-20:0/21:0/8:0) + Coenzyme A
DG(i-20:0/21:0/0:0) + Anteisotridecanoyl-CoA => TG(i-20:0/21:0/a-13:0) + Coenzyme A
DG(i-20:0/21:0/0:0) + Anteisopentadecanoyl-CoA => TG(i-20:0/21:0/a-15:0) + Coenzyme A
DG(i-20:0/21:0/0:0) + Anteisoheptadecanoyl-CoA => TG(i-20:0/21:0/a-17:0) + Coenzyme A
DG(i-20:0/21:0/0:0) + Anteisoheneicosanoyl-CoA => TG(i-20:0/21:0/a-21:0) + Coenzyme A
DG(i-20:0/21:0/0:0) + Anteisopentacosanoyl-CoA => TG(i-20:0/21:0/a-25:0) + Coenzyme A
DG(i-20:0/21:0/0:0) + Isododecanoyl-CoA => TG(i-20:0/21:0/i-12:0) + Coenzyme A
DG(i-20:0/21:0/0:0) + Isotridecanoyl-CoA => TG(i-20:0/21:0/i-13:0) + Coenzyme A
DG(i-20:0/21:0/0:0) + Isotetradecanoyl-CoA => TG(i-20:0/21:0/i-14:0) + Coenzyme A
DG(i-20:0/21:0/0:0) + Isopentadecanoyl-CoA => TG(i-20:0/21:0/i-15:0) + Coenzyme A
DG(i-20:0/21:0/0:0) + Isohexadecanoyl-CoA => TG(i-20:0/21:0/i-16:0) + Coenzyme A
DG(i-20:0/21:0/0:0) + Isoheptadecanoyl-CoA => TG(i-20:0/21:0/i-17:0) + Coenzyme A
DG(i-20:0/21:0/0:0) + Isooctadecanoyl-CoA => TG(i-20:0/21:0/i-18:0) + Coenzyme A
DG(i-20:0/21:0/0:0) + Isononadecanoyl-CoA => TG(i-20:0/21:0/i-19:0) + Coenzyme A
DG(i-20:0/21:0/0:0) + Isoheneicosanoyl-CoA => TG(i-20:0/21:0/i-21:0) + Coenzyme A
DG(i-20:0/21:0/0:0) + Isodocosanoyl-CoA => TG(i-20:0/21:0/i-22:0) + Coenzyme A
DG(i-20:0/21:0/0:0) + Isotetracosanoyl-CoA => TG(i-20:0/21:0/i-24:0) + Coenzyme A
DG(i-20:0/22:0/0:0) + Decanoyl-CoA => TG(i-20:0/22:0/10:0) + Coenzyme A
DG(i-20:0/22:0/0:0) + Lauroyl-CoA => TG(i-20:0/22:0/12:0) + Coenzyme A
DG(i-20:0/22:0/0:0) + Tridecanoyl-CoA => TG(i-20:0/22:0/13:0) + Coenzyme A
DG(i-20:0/22:0/0:0) + Tetradecanoyl-CoA  => TG(i-20:0/22:0/14:0) + Coenzyme A
DG(i-20:0/22:0/0:0) + Pentadecanoyl-CoA => TG(i-20:0/22:0/15:0) + Coenzyme A
DG(i-20:0/22:0/0:0) + Palmityl-CoA => TG(i-20:0/22:0/16:0) + Coenzyme A
DG(i-20:0/22:0/0:0) + Heptadecanoyl-CoA => TG(i-20:0/22:0/17:0) + Coenzyme A
DG(i-20:0/22:0/0:0) + Stearoyl-CoA => TG(i-20:0/22:0/18:0) + Coenzyme A
DG(i-20:0/22:0/0:0) + Nonadecanoyl-CoA => TG(i-20:0/22:0/19:0) + Coenzyme A
DG(i-20:0/22:0/0:0) + Eicosanoyl-CoA => TG(i-20:0/22:0/20:0) + Coenzyme A
DG(i-20:0/22:0/0:0) + Heneicosanoyl-CoA => TG(i-20:0/22:0/21:0) + Coenzyme A
DG(i-20:0/22:0/0:0) + Docosanoyl-CoA => TG(i-20:0/22:0/22:0) + Coenzyme A
DG(i-20:0/22:0/0:0) + Octanoyl-CoA => TG(i-20:0/22:0/8:0) + Coenzyme A
DG(i-20:0/22:0/0:0) + Anteisotridecanoyl-CoA => TG(i-20:0/22:0/a-13:0) + Coenzyme A
DG(i-20:0/22:0/0:0) + Anteisopentadecanoyl-CoA => TG(i-20:0/22:0/a-15:0) + Coenzyme A
DG(i-20:0/22:0/0:0) + Anteisoheptadecanoyl-CoA => TG(i-20:0/22:0/a-17:0) + Coenzyme A
DG(i-20:0/22:0/0:0) + Anteisoheneicosanoyl-CoA => TG(i-20:0/22:0/a-21:0) + Coenzyme A
DG(i-20:0/22:0/0:0) + Anteisopentacosanoyl-CoA => TG(i-20:0/22:0/a-25:0) + Coenzyme A
DG(i-20:0/22:0/0:0) + Isododecanoyl-CoA => TG(i-20:0/22:0/i-12:0) + Coenzyme A
DG(i-20:0/22:0/0:0) + Isotridecanoyl-CoA => TG(i-20:0/22:0/i-13:0) + Coenzyme A
DG(i-20:0/22:0/0:0) + Isotetradecanoyl-CoA => TG(i-20:0/22:0/i-14:0) + Coenzyme A
DG(i-20:0/22:0/0:0) + Isopentadecanoyl-CoA => TG(i-20:0/22:0/i-15:0) + Coenzyme A
DG(i-20:0/22:0/0:0) + Isohexadecanoyl-CoA => TG(i-20:0/22:0/i-16:0) + Coenzyme A
DG(i-20:0/22:0/0:0) + Isoheptadecanoyl-CoA => TG(i-20:0/22:0/i-17:0) + Coenzyme A
DG(i-20:0/22:0/0:0) + Isooctadecanoyl-CoA => TG(i-20:0/22:0/i-18:0) + Coenzyme A
DG(i-20:0/22:0/0:0) + Isononadecanoyl-CoA => TG(i-20:0/22:0/i-19:0) + Coenzyme A
DG(i-20:0/22:0/0:0) + Isoheneicosanoyl-CoA => TG(i-20:0/22:0/i-21:0) + Coenzyme A
DG(i-20:0/22:0/0:0) + Isodocosanoyl-CoA => TG(i-20:0/22:0/i-22:0) + Coenzyme A
DG(i-20:0/22:0/0:0) + Isotetracosanoyl-CoA => TG(i-20:0/22:0/i-24:0) + Coenzyme A
DG(i-20:0/8:0/0:0) + Decanoyl-CoA => TG(i-20:0/8:0/10:0) + Coenzyme A
DG(i-20:0/8:0/0:0) + Lauroyl-CoA => TG(i-20:0/8:0/12:0) + Coenzyme A
DG(i-20:0/8:0/0:0) + Tridecanoyl-CoA => TG(i-20:0/8:0/13:0) + Coenzyme A
DG(i-20:0/8:0/0:0) + Tetradecanoyl-CoA  => TG(i-20:0/8:0/14:0) + Coenzyme A
DG(i-20:0/8:0/0:0) + Pentadecanoyl-CoA => TG(i-20:0/8:0/15:0) + Coenzyme A
DG(i-20:0/8:0/0:0) + Palmityl-CoA => TG(i-20:0/8:0/16:0) + Coenzyme A
DG(i-20:0/8:0/0:0) + Heptadecanoyl-CoA => TG(i-20:0/8:0/17:0) + Coenzyme A
DG(i-20:0/8:0/0:0) + Stearoyl-CoA => TG(i-20:0/8:0/18:0) + Coenzyme A
DG(i-20:0/8:0/0:0) + Nonadecanoyl-CoA => TG(i-20:0/8:0/19:0) + Coenzyme A
DG(i-20:0/8:0/0:0) + Eicosanoyl-CoA => TG(i-20:0/8:0/20:0) + Coenzyme A
DG(i-20:0/8:0/0:0) + Heneicosanoyl-CoA => TG(i-20:0/8:0/21:0) + Coenzyme A
DG(i-20:0/8:0/0:0) + Docosanoyl-CoA => TG(i-20:0/8:0/22:0) + Coenzyme A
DG(i-20:0/8:0/0:0) + Octanoyl-CoA => TG(i-20:0/8:0/8:0) + Coenzyme A
DG(i-20:0/8:0/0:0) + Anteisotridecanoyl-CoA => TG(i-20:0/8:0/a-13:0) + Coenzyme A
DG(i-20:0/8:0/0:0) + Anteisopentadecanoyl-CoA => TG(i-20:0/8:0/a-15:0) + Coenzyme A
DG(i-20:0/8:0/0:0) + Anteisoheptadecanoyl-CoA => TG(i-20:0/8:0/a-17:0) + Coenzyme A
DG(i-20:0/8:0/0:0) + Anteisoheneicosanoyl-CoA => TG(i-20:0/8:0/a-21:0) + Coenzyme A
DG(i-20:0/8:0/0:0) + Anteisopentacosanoyl-CoA => TG(i-20:0/8:0/a-25:0) + Coenzyme A
DG(i-20:0/8:0/0:0) + Isododecanoyl-CoA => TG(i-20:0/8:0/i-12:0) + Coenzyme A
DG(i-20:0/8:0/0:0) + Isotridecanoyl-CoA => TG(i-20:0/8:0/i-13:0) + Coenzyme A
DG(i-20:0/8:0/0:0) + Isotetradecanoyl-CoA => TG(i-20:0/8:0/i-14:0) + Coenzyme A
DG(i-20:0/8:0/0:0) + Isopentadecanoyl-CoA => TG(i-20:0/8:0/i-15:0) + Coenzyme A
DG(i-20:0/8:0/0:0) + Isohexadecanoyl-CoA => TG(i-20:0/8:0/i-16:0) + Coenzyme A
DG(i-20:0/8:0/0:0) + Isoheptadecanoyl-CoA => TG(i-20:0/8:0/i-17:0) + Coenzyme A
DG(i-20:0/8:0/0:0) + Isooctadecanoyl-CoA => TG(i-20:0/8:0/i-18:0) + Coenzyme A
DG(i-20:0/8:0/0:0) + Isononadecanoyl-CoA => TG(i-20:0/8:0/i-19:0) + Coenzyme A
DG(i-20:0/8:0/0:0) + Isoheneicosanoyl-CoA => TG(i-20:0/8:0/i-21:0) + Coenzyme A
DG(i-20:0/8:0/0:0) + Isodocosanoyl-CoA => TG(i-20:0/8:0/i-22:0) + Coenzyme A
DG(i-20:0/8:0/0:0) + Isotetracosanoyl-CoA => TG(i-20:0/8:0/i-24:0) + Coenzyme A
DG(i-20:0/a-13:0/0:0) + Decanoyl-CoA => TG(i-20:0/a-13:0/10:0) + Coenzyme A
DG(i-20:0/a-13:0/0:0) + Lauroyl-CoA => TG(i-20:0/a-13:0/12:0) + Coenzyme A
DG(i-20:0/a-13:0/0:0) + Tridecanoyl-CoA => TG(i-20:0/a-13:0/13:0) + Coenzyme A
DG(i-20:0/a-13:0/0:0) + Tetradecanoyl-CoA  => TG(i-20:0/a-13:0/14:0) + Coenzyme A
DG(i-20:0/a-13:0/0:0) + Pentadecanoyl-CoA => TG(i-20:0/a-13:0/15:0) + Coenzyme A
DG(i-20:0/a-13:0/0:0) + Palmityl-CoA => TG(i-20:0/a-13:0/16:0) + Coenzyme A
DG(i-20:0/a-13:0/0:0) + Heptadecanoyl-CoA => TG(i-20:0/a-13:0/17:0) + Coenzyme A
DG(i-20:0/a-13:0/0:0) + Stearoyl-CoA => TG(i-20:0/a-13:0/18:0) + Coenzyme A
DG(i-20:0/a-13:0/0:0) + Nonadecanoyl-CoA => TG(i-20:0/a-13:0/19:0) + Coenzyme A
DG(i-20:0/a-13:0/0:0) + Eicosanoyl-CoA => TG(i-20:0/a-13:0/20:0) + Coenzyme A
DG(i-20:0/a-13:0/0:0) + Heneicosanoyl-CoA => TG(i-20:0/a-13:0/21:0) + Coenzyme A
DG(i-20:0/a-13:0/0:0) + Docosanoyl-CoA => TG(i-20:0/a-13:0/22:0) + Coenzyme A
DG(i-20:0/a-13:0/0:0) + Octanoyl-CoA => TG(i-20:0/a-13:0/8:0) + Coenzyme A
DG(i-20:0/a-13:0/0:0) + Anteisotridecanoyl-CoA => TG(i-20:0/a-13:0/a-13:0) + Coenzyme A
DG(i-20:0/a-13:0/0:0) + Anteisopentadecanoyl-CoA => TG(i-20:0/a-13:0/a-15:0) + Coenzyme A
DG(i-20:0/a-13:0/0:0) + Anteisoheptadecanoyl-CoA => TG(i-20:0/a-13:0/a-17:0) + Coenzyme A
DG(i-20:0/a-13:0/0:0) + Anteisoheneicosanoyl-CoA => TG(i-20:0/a-13:0/a-21:0) + Coenzyme A
DG(i-20:0/a-13:0/0:0) + Anteisopentacosanoyl-CoA => TG(i-20:0/a-13:0/a-25:0) + Coenzyme A
DG(i-20:0/a-13:0/0:0) + Isododecanoyl-CoA => TG(i-20:0/a-13:0/i-12:0) + Coenzyme A
DG(i-20:0/a-13:0/0:0) + Isotridecanoyl-CoA => TG(i-20:0/a-13:0/i-13:0) + Coenzyme A
DG(i-20:0/a-13:0/0:0) + Isotetradecanoyl-CoA => TG(i-20:0/a-13:0/i-14:0) + Coenzyme A
DG(i-20:0/a-13:0/0:0) + Isopentadecanoyl-CoA => TG(i-20:0/a-13:0/i-15:0) + Coenzyme A
DG(i-20:0/a-13:0/0:0) + Isohexadecanoyl-CoA => TG(i-20:0/a-13:0/i-16:0) + Coenzyme A
DG(i-20:0/a-13:0/0:0) + Isoheptadecanoyl-CoA => TG(i-20:0/a-13:0/i-17:0) + Coenzyme A
DG(i-20:0/a-13:0/0:0) + Isooctadecanoyl-CoA => TG(i-20:0/a-13:0/i-18:0) + Coenzyme A
DG(i-20:0/a-13:0/0:0) + Isononadecanoyl-CoA => TG(i-20:0/a-13:0/i-19:0) + Coenzyme A
DG(i-20:0/a-13:0/0:0) + Isoheneicosanoyl-CoA => TG(i-20:0/a-13:0/i-21:0) + Coenzyme A
DG(i-20:0/a-13:0/0:0) + Isodocosanoyl-CoA => TG(i-20:0/a-13:0/i-22:0) + Coenzyme A
DG(i-20:0/a-13:0/0:0) + Isotetracosanoyl-CoA => TG(i-20:0/a-13:0/i-24:0) + Coenzyme A
DG(i-20:0/a-15:0/0:0) + Decanoyl-CoA => TG(i-20:0/a-15:0/10:0) + Coenzyme A
DG(i-20:0/a-15:0/0:0) + Lauroyl-CoA => TG(i-20:0/a-15:0/12:0) + Coenzyme A
DG(i-20:0/a-15:0/0:0) + Tridecanoyl-CoA => TG(i-20:0/a-15:0/13:0) + Coenzyme A
DG(i-20:0/a-15:0/0:0) + Tetradecanoyl-CoA  => TG(i-20:0/a-15:0/14:0) + Coenzyme A
DG(i-20:0/a-15:0/0:0) + Pentadecanoyl-CoA => TG(i-20:0/a-15:0/15:0) + Coenzyme A
DG(i-20:0/a-15:0/0:0) + Palmityl-CoA => TG(i-20:0/a-15:0/16:0) + Coenzyme A
DG(i-20:0/a-15:0/0:0) + Heptadecanoyl-CoA => TG(i-20:0/a-15:0/17:0) + Coenzyme A
DG(i-20:0/a-15:0/0:0) + Stearoyl-CoA => TG(i-20:0/a-15:0/18:0) + Coenzyme A
DG(i-20:0/a-15:0/0:0) + Nonadecanoyl-CoA => TG(i-20:0/a-15:0/19:0) + Coenzyme A
DG(i-20:0/a-15:0/0:0) + Eicosanoyl-CoA => TG(i-20:0/a-15:0/20:0) + Coenzyme A
DG(i-20:0/a-15:0/0:0) + Heneicosanoyl-CoA => TG(i-20:0/a-15:0/21:0) + Coenzyme A
DG(i-20:0/a-15:0/0:0) + Docosanoyl-CoA => TG(i-20:0/a-15:0/22:0) + Coenzyme A
DG(i-20:0/a-15:0/0:0) + Octanoyl-CoA => TG(i-20:0/a-15:0/8:0) + Coenzyme A
DG(i-20:0/a-15:0/0:0) + Anteisotridecanoyl-CoA => TG(i-20:0/a-15:0/a-13:0) + Coenzyme A
DG(i-20:0/a-15:0/0:0) + Anteisopentadecanoyl-CoA => TG(i-20:0/a-15:0/a-15:0) + Coenzyme A
DG(i-20:0/a-15:0/0:0) + Anteisoheptadecanoyl-CoA => TG(i-20:0/a-15:0/a-17:0) + Coenzyme A
DG(i-20:0/a-15:0/0:0) + Anteisoheneicosanoyl-CoA => TG(i-20:0/a-15:0/a-21:0) + Coenzyme A
DG(i-20:0/a-15:0/0:0) + Anteisopentacosanoyl-CoA => TG(i-20:0/a-15:0/a-25:0) + Coenzyme A
DG(i-20:0/a-15:0/0:0) + Isododecanoyl-CoA => TG(i-20:0/a-15:0/i-12:0) + Coenzyme A
DG(i-20:0/a-15:0/0:0) + Isotridecanoyl-CoA => TG(i-20:0/a-15:0/i-13:0) + Coenzyme A
DG(i-20:0/a-15:0/0:0) + Isotetradecanoyl-CoA => TG(i-20:0/a-15:0/i-14:0) + Coenzyme A
DG(i-20:0/a-15:0/0:0) + Isopentadecanoyl-CoA => TG(i-20:0/a-15:0/i-15:0) + Coenzyme A
DG(i-20:0/a-15:0/0:0) + Isohexadecanoyl-CoA => TG(i-20:0/a-15:0/i-16:0) + Coenzyme A
DG(i-20:0/a-15:0/0:0) + Isoheptadecanoyl-CoA => TG(i-20:0/a-15:0/i-17:0) + Coenzyme A
DG(i-20:0/a-15:0/0:0) + Isooctadecanoyl-CoA => TG(i-20:0/a-15:0/i-18:0) + Coenzyme A
DG(i-20:0/a-15:0/0:0) + Isononadecanoyl-CoA => TG(i-20:0/a-15:0/i-19:0) + Coenzyme A
DG(i-20:0/a-15:0/0:0) + Isoheneicosanoyl-CoA => TG(i-20:0/a-15:0/i-21:0) + Coenzyme A
DG(i-20:0/a-15:0/0:0) + Isodocosanoyl-CoA => TG(i-20:0/a-15:0/i-22:0) + Coenzyme A
DG(i-20:0/a-15:0/0:0) + Isotetracosanoyl-CoA => TG(i-20:0/a-15:0/i-24:0) + Coenzyme A
DG(i-20:0/a-17:0/0:0) + Decanoyl-CoA => TG(i-20:0/a-17:0/10:0) + Coenzyme A
DG(i-20:0/a-17:0/0:0) + Lauroyl-CoA => TG(i-20:0/a-17:0/12:0) + Coenzyme A
DG(i-20:0/a-17:0/0:0) + Tridecanoyl-CoA => TG(i-20:0/a-17:0/13:0) + Coenzyme A
DG(i-20:0/a-17:0/0:0) + Tetradecanoyl-CoA  => TG(i-20:0/a-17:0/14:0) + Coenzyme A
DG(i-20:0/a-17:0/0:0) + Pentadecanoyl-CoA => TG(i-20:0/a-17:0/15:0) + Coenzyme A
DG(i-20:0/a-17:0/0:0) + Palmityl-CoA => TG(i-20:0/a-17:0/16:0) + Coenzyme A
DG(i-20:0/a-17:0/0:0) + Heptadecanoyl-CoA => TG(i-20:0/a-17:0/17:0) + Coenzyme A
DG(i-20:0/a-17:0/0:0) + Stearoyl-CoA => TG(i-20:0/a-17:0/18:0) + Coenzyme A
DG(i-20:0/a-17:0/0:0) + Nonadecanoyl-CoA => TG(i-20:0/a-17:0/19:0) + Coenzyme A
DG(i-20:0/a-17:0/0:0) + Eicosanoyl-CoA => TG(i-20:0/a-17:0/20:0) + Coenzyme A
DG(i-20:0/a-17:0/0:0) + Heneicosanoyl-CoA => TG(i-20:0/a-17:0/21:0) + Coenzyme A
DG(i-20:0/a-17:0/0:0) + Docosanoyl-CoA => TG(i-20:0/a-17:0/22:0) + Coenzyme A
DG(i-20:0/a-17:0/0:0) + Octanoyl-CoA => TG(i-20:0/a-17:0/8:0) + Coenzyme A
DG(i-20:0/a-17:0/0:0) + Anteisotridecanoyl-CoA => TG(i-20:0/a-17:0/a-13:0) + Coenzyme A
DG(i-20:0/a-17:0/0:0) + Anteisopentadecanoyl-CoA => TG(i-20:0/a-17:0/a-15:0) + Coenzyme A
DG(i-20:0/a-17:0/0:0) + Anteisoheptadecanoyl-CoA => TG(i-20:0/a-17:0/a-17:0) + Coenzyme A
DG(i-20:0/a-17:0/0:0) + Anteisoheneicosanoyl-CoA => TG(i-20:0/a-17:0/a-21:0) + Coenzyme A
DG(i-20:0/a-17:0/0:0) + Anteisopentacosanoyl-CoA => TG(i-20:0/a-17:0/a-25:0) + Coenzyme A
DG(i-20:0/a-17:0/0:0) + Isododecanoyl-CoA => TG(i-20:0/a-17:0/i-12:0) + Coenzyme A
DG(i-20:0/a-17:0/0:0) + Isotridecanoyl-CoA => TG(i-20:0/a-17:0/i-13:0) + Coenzyme A
DG(i-20:0/a-17:0/0:0) + Isotetradecanoyl-CoA => TG(i-20:0/a-17:0/i-14:0) + Coenzyme A
DG(i-20:0/a-17:0/0:0) + Isopentadecanoyl-CoA => TG(i-20:0/a-17:0/i-15:0) + Coenzyme A
DG(i-20:0/a-17:0/0:0) + Isohexadecanoyl-CoA => TG(i-20:0/a-17:0/i-16:0) + Coenzyme A
DG(i-20:0/a-17:0/0:0) + Isoheptadecanoyl-CoA => TG(i-20:0/a-17:0/i-17:0) + Coenzyme A
DG(i-20:0/a-17:0/0:0) + Isooctadecanoyl-CoA => TG(i-20:0/a-17:0/i-18:0) + Coenzyme A
DG(i-20:0/a-17:0/0:0) + Isononadecanoyl-CoA => TG(i-20:0/a-17:0/i-19:0) + Coenzyme A
DG(i-20:0/a-17:0/0:0) + Isoheneicosanoyl-CoA => TG(i-20:0/a-17:0/i-21:0) + Coenzyme A
DG(i-20:0/a-17:0/0:0) + Isodocosanoyl-CoA => TG(i-20:0/a-17:0/i-22:0) + Coenzyme A
DG(i-20:0/a-17:0/0:0) + Isotetracosanoyl-CoA => TG(i-20:0/a-17:0/i-24:0) + Coenzyme A
DG(i-20:0/a-21:0/0:0) + Decanoyl-CoA => TG(i-20:0/a-21:0/10:0) + Coenzyme A
DG(i-20:0/a-21:0/0:0) + Lauroyl-CoA => TG(i-20:0/a-21:0/12:0) + Coenzyme A
DG(i-20:0/a-21:0/0:0) + Tridecanoyl-CoA => TG(i-20:0/a-21:0/13:0) + Coenzyme A
DG(i-20:0/a-21:0/0:0) + Tetradecanoyl-CoA  => TG(i-20:0/a-21:0/14:0) + Coenzyme A
DG(i-20:0/a-21:0/0:0) + Pentadecanoyl-CoA => TG(i-20:0/a-21:0/15:0) + Coenzyme A
DG(i-20:0/a-21:0/0:0) + Palmityl-CoA => TG(i-20:0/a-21:0/16:0) + Coenzyme A
DG(i-20:0/a-21:0/0:0) + Heptadecanoyl-CoA => TG(i-20:0/a-21:0/17:0) + Coenzyme A
DG(i-20:0/a-21:0/0:0) + Stearoyl-CoA => TG(i-20:0/a-21:0/18:0) + Coenzyme A
DG(i-20:0/a-21:0/0:0) + Nonadecanoyl-CoA => TG(i-20:0/a-21:0/19:0) + Coenzyme A
DG(i-20:0/a-21:0/0:0) + Eicosanoyl-CoA => TG(i-20:0/a-21:0/20:0) + Coenzyme A
DG(i-20:0/a-21:0/0:0) + Heneicosanoyl-CoA => TG(i-20:0/a-21:0/21:0) + Coenzyme A
DG(i-20:0/a-21:0/0:0) + Docosanoyl-CoA => TG(i-20:0/a-21:0/22:0) + Coenzyme A
DG(i-20:0/a-21:0/0:0) + Octanoyl-CoA => TG(i-20:0/a-21:0/8:0) + Coenzyme A
DG(i-20:0/a-21:0/0:0) + Anteisotridecanoyl-CoA => TG(i-20:0/a-21:0/a-13:0) + Coenzyme A
DG(i-20:0/a-21:0/0:0) + Anteisopentadecanoyl-CoA => TG(i-20:0/a-21:0/a-15:0) + Coenzyme A
DG(i-20:0/a-21:0/0:0) + Anteisoheptadecanoyl-CoA => TG(i-20:0/a-21:0/a-17:0) + Coenzyme A
DG(i-20:0/a-21:0/0:0) + Anteisoheneicosanoyl-CoA => TG(i-20:0/a-21:0/a-21:0) + Coenzyme A
DG(i-20:0/a-21:0/0:0) + Anteisopentacosanoyl-CoA => TG(i-20:0/a-21:0/a-25:0) + Coenzyme A
DG(i-20:0/a-21:0/0:0) + Isododecanoyl-CoA => TG(i-20:0/a-21:0/i-12:0) + Coenzyme A
DG(i-20:0/a-21:0/0:0) + Isotridecanoyl-CoA => TG(i-20:0/a-21:0/i-13:0) + Coenzyme A
DG(i-20:0/a-21:0/0:0) + Isotetradecanoyl-CoA => TG(i-20:0/a-21:0/i-14:0) + Coenzyme A
DG(i-20:0/a-21:0/0:0) + Isopentadecanoyl-CoA => TG(i-20:0/a-21:0/i-15:0) + Coenzyme A
DG(i-20:0/a-21:0/0:0) + Isohexadecanoyl-CoA => TG(i-20:0/a-21:0/i-16:0) + Coenzyme A
DG(i-20:0/a-21:0/0:0) + Isoheptadecanoyl-CoA => TG(i-20:0/a-21:0/i-17:0) + Coenzyme A
DG(i-20:0/a-21:0/0:0) + Isooctadecanoyl-CoA => TG(i-20:0/a-21:0/i-18:0) + Coenzyme A
DG(i-20:0/a-21:0/0:0) + Isononadecanoyl-CoA => TG(i-20:0/a-21:0/i-19:0) + Coenzyme A
DG(i-20:0/a-21:0/0:0) + Isoheneicosanoyl-CoA => TG(i-20:0/a-21:0/i-21:0) + Coenzyme A
DG(i-20:0/a-21:0/0:0) + Isodocosanoyl-CoA => TG(i-20:0/a-21:0/i-22:0) + Coenzyme A
DG(i-20:0/a-21:0/0:0) + Isotetracosanoyl-CoA => TG(i-20:0/a-21:0/i-24:0) + Coenzyme A
DG(i-20:0/a-25:0/0:0) + Decanoyl-CoA => TG(i-20:0/a-25:0/10:0) + Coenzyme A
DG(i-20:0/a-25:0/0:0) + Lauroyl-CoA => TG(i-20:0/a-25:0/12:0) + Coenzyme A
DG(i-20:0/a-25:0/0:0) + Tridecanoyl-CoA => TG(i-20:0/a-25:0/13:0) + Coenzyme A
DG(i-20:0/a-25:0/0:0) + Tetradecanoyl-CoA  => TG(i-20:0/a-25:0/14:0) + Coenzyme A
DG(i-20:0/a-25:0/0:0) + Pentadecanoyl-CoA => TG(i-20:0/a-25:0/15:0) + Coenzyme A
DG(i-20:0/a-25:0/0:0) + Palmityl-CoA => TG(i-20:0/a-25:0/16:0) + Coenzyme A
DG(i-20:0/a-25:0/0:0) + Heptadecanoyl-CoA => TG(i-20:0/a-25:0/17:0) + Coenzyme A
DG(i-20:0/a-25:0/0:0) + Stearoyl-CoA => TG(i-20:0/a-25:0/18:0) + Coenzyme A
DG(i-20:0/a-25:0/0:0) + Nonadecanoyl-CoA => TG(i-20:0/a-25:0/19:0) + Coenzyme A
DG(i-20:0/a-25:0/0:0) + Eicosanoyl-CoA => TG(i-20:0/a-25:0/20:0) + Coenzyme A
DG(i-20:0/a-25:0/0:0) + Heneicosanoyl-CoA => TG(i-20:0/a-25:0/21:0) + Coenzyme A
DG(i-20:0/a-25:0/0:0) + Docosanoyl-CoA => TG(i-20:0/a-25:0/22:0) + Coenzyme A
DG(i-20:0/a-25:0/0:0) + Octanoyl-CoA => TG(i-20:0/a-25:0/8:0) + Coenzyme A
DG(i-20:0/a-25:0/0:0) + Anteisotridecanoyl-CoA => TG(i-20:0/a-25:0/a-13:0) + Coenzyme A
DG(i-20:0/a-25:0/0:0) + Anteisopentadecanoyl-CoA => TG(i-20:0/a-25:0/a-15:0) + Coenzyme A
DG(i-20:0/a-25:0/0:0) + Anteisoheptadecanoyl-CoA => TG(i-20:0/a-25:0/a-17:0) + Coenzyme A
DG(i-20:0/a-25:0/0:0) + Anteisoheneicosanoyl-CoA => TG(i-20:0/a-25:0/a-21:0) + Coenzyme A
DG(i-20:0/a-25:0/0:0) + Anteisopentacosanoyl-CoA => TG(i-20:0/a-25:0/a-25:0) + Coenzyme A
DG(i-20:0/a-25:0/0:0) + Isododecanoyl-CoA => TG(i-20:0/a-25:0/i-12:0) + Coenzyme A
DG(i-20:0/a-25:0/0:0) + Isotridecanoyl-CoA => TG(i-20:0/a-25:0/i-13:0) + Coenzyme A
DG(i-20:0/a-25:0/0:0) + Isotetradecanoyl-CoA => TG(i-20:0/a-25:0/i-14:0) + Coenzyme A
DG(i-20:0/a-25:0/0:0) + Isopentadecanoyl-CoA => TG(i-20:0/a-25:0/i-15:0) + Coenzyme A
DG(i-20:0/a-25:0/0:0) + Isohexadecanoyl-CoA => TG(i-20:0/a-25:0/i-16:0) + Coenzyme A
DG(i-20:0/a-25:0/0:0) + Isoheptadecanoyl-CoA => TG(i-20:0/a-25:0/i-17:0) + Coenzyme A
DG(i-20:0/a-25:0/0:0) + Isooctadecanoyl-CoA => TG(i-20:0/a-25:0/i-18:0) + Coenzyme A
DG(i-20:0/a-25:0/0:0) + Isononadecanoyl-CoA => TG(i-20:0/a-25:0/i-19:0) + Coenzyme A
DG(i-20:0/a-25:0/0:0) + Isoheneicosanoyl-CoA => TG(i-20:0/a-25:0/i-21:0) + Coenzyme A
DG(i-20:0/a-25:0/0:0) + Isodocosanoyl-CoA => TG(i-20:0/a-25:0/i-22:0) + Coenzyme A
DG(i-20:0/a-25:0/0:0) + Isotetracosanoyl-CoA => TG(i-20:0/a-25:0/i-24:0) + Coenzyme A
DG(i-20:0/i-12:0/0:0) + Decanoyl-CoA => TG(i-20:0/i-12:0/10:0) + Coenzyme A
DG(i-20:0/i-12:0/0:0) + Lauroyl-CoA => TG(i-20:0/i-12:0/12:0) + Coenzyme A
DG(i-20:0/i-12:0/0:0) + Tridecanoyl-CoA => TG(i-20:0/i-12:0/13:0) + Coenzyme A
DG(i-20:0/i-12:0/0:0) + Tetradecanoyl-CoA  => TG(i-20:0/i-12:0/14:0) + Coenzyme A
DG(i-20:0/i-12:0/0:0) + Pentadecanoyl-CoA => TG(i-20:0/i-12:0/15:0) + Coenzyme A
DG(i-20:0/i-12:0/0:0) + Palmityl-CoA => TG(i-20:0/i-12:0/16:0) + Coenzyme A
DG(i-20:0/i-12:0/0:0) + Heptadecanoyl-CoA => TG(i-20:0/i-12:0/17:0) + Coenzyme A
DG(i-20:0/i-12:0/0:0) + Stearoyl-CoA => TG(i-20:0/i-12:0/18:0) + Coenzyme A
DG(i-20:0/i-12:0/0:0) + Nonadecanoyl-CoA => TG(i-20:0/i-12:0/19:0) + Coenzyme A
DG(i-20:0/i-12:0/0:0) + Eicosanoyl-CoA => TG(i-20:0/i-12:0/20:0) + Coenzyme A
DG(i-20:0/i-12:0/0:0) + Heneicosanoyl-CoA => TG(i-20:0/i-12:0/21:0) + Coenzyme A
DG(i-20:0/i-12:0/0:0) + Docosanoyl-CoA => TG(i-20:0/i-12:0/22:0) + Coenzyme A
DG(i-20:0/i-12:0/0:0) + Octanoyl-CoA => TG(i-20:0/i-12:0/8:0) + Coenzyme A
DG(i-20:0/i-12:0/0:0) + Anteisotridecanoyl-CoA => TG(i-20:0/i-12:0/a-13:0) + Coenzyme A
DG(i-20:0/i-12:0/0:0) + Anteisopentadecanoyl-CoA => TG(i-20:0/i-12:0/a-15:0) + Coenzyme A
DG(i-20:0/i-12:0/0:0) + Anteisoheptadecanoyl-CoA => TG(i-20:0/i-12:0/a-17:0) + Coenzyme A
DG(i-20:0/i-12:0/0:0) + Anteisoheneicosanoyl-CoA => TG(i-20:0/i-12:0/a-21:0) + Coenzyme A
DG(i-20:0/i-12:0/0:0) + Anteisopentacosanoyl-CoA => TG(i-20:0/i-12:0/a-25:0) + Coenzyme A
DG(i-20:0/i-12:0/0:0) + Isododecanoyl-CoA => TG(i-20:0/i-12:0/i-12:0) + Coenzyme A
DG(i-20:0/i-12:0/0:0) + Isotridecanoyl-CoA => TG(i-20:0/i-12:0/i-13:0) + Coenzyme A
DG(i-20:0/i-12:0/0:0) + Isotetradecanoyl-CoA => TG(i-20:0/i-12:0/i-14:0) + Coenzyme A
DG(i-20:0/i-12:0/0:0) + Isopentadecanoyl-CoA => TG(i-20:0/i-12:0/i-15:0) + Coenzyme A
DG(i-20:0/i-12:0/0:0) + Isohexadecanoyl-CoA => TG(i-20:0/i-12:0/i-16:0) + Coenzyme A
DG(i-20:0/i-12:0/0:0) + Isoheptadecanoyl-CoA => TG(i-20:0/i-12:0/i-17:0) + Coenzyme A
DG(i-20:0/i-12:0/0:0) + Isooctadecanoyl-CoA => TG(i-20:0/i-12:0/i-18:0) + Coenzyme A
DG(i-20:0/i-12:0/0:0) + Isononadecanoyl-CoA => TG(i-20:0/i-12:0/i-19:0) + Coenzyme A
DG(i-20:0/i-12:0/0:0) + Isoheneicosanoyl-CoA => TG(i-20:0/i-12:0/i-21:0) + Coenzyme A
DG(i-20:0/i-12:0/0:0) + Isodocosanoyl-CoA => TG(i-20:0/i-12:0/i-22:0) + Coenzyme A
DG(i-20:0/i-12:0/0:0) + Isotetracosanoyl-CoA => TG(i-20:0/i-12:0/i-24:0) + Coenzyme A
DG(i-20:0/i-13:0/0:0) + Decanoyl-CoA => TG(i-20:0/i-13:0/10:0) + Coenzyme A
DG(i-20:0/i-13:0/0:0) + Lauroyl-CoA => TG(i-20:0/i-13:0/12:0) + Coenzyme A
DG(i-20:0/i-13:0/0:0) + Tridecanoyl-CoA => TG(i-20:0/i-13:0/13:0) + Coenzyme A
DG(i-20:0/i-13:0/0:0) + Tetradecanoyl-CoA  => TG(i-20:0/i-13:0/14:0) + Coenzyme A
DG(i-20:0/i-13:0/0:0) + Pentadecanoyl-CoA => TG(i-20:0/i-13:0/15:0) + Coenzyme A
DG(i-20:0/i-13:0/0:0) + Palmityl-CoA => TG(i-20:0/i-13:0/16:0) + Coenzyme A
DG(i-20:0/i-13:0/0:0) + Heptadecanoyl-CoA => TG(i-20:0/i-13:0/17:0) + Coenzyme A
DG(i-20:0/i-13:0/0:0) + Stearoyl-CoA => TG(i-20:0/i-13:0/18:0) + Coenzyme A
DG(i-20:0/i-13:0/0:0) + Nonadecanoyl-CoA => TG(i-20:0/i-13:0/19:0) + Coenzyme A
DG(i-20:0/i-13:0/0:0) + Eicosanoyl-CoA => TG(i-20:0/i-13:0/20:0) + Coenzyme A
DG(i-20:0/i-13:0/0:0) + Heneicosanoyl-CoA => TG(i-20:0/i-13:0/21:0) + Coenzyme A
DG(i-20:0/i-13:0/0:0) + Docosanoyl-CoA => TG(i-20:0/i-13:0/22:0) + Coenzyme A
DG(i-20:0/i-13:0/0:0) + Octanoyl-CoA => TG(i-20:0/i-13:0/8:0) + Coenzyme A
DG(i-20:0/i-13:0/0:0) + Anteisotridecanoyl-CoA => TG(i-20:0/i-13:0/a-13:0) + Coenzyme A
DG(i-20:0/i-13:0/0:0) + Anteisopentadecanoyl-CoA => TG(i-20:0/i-13:0/a-15:0) + Coenzyme A
DG(i-20:0/i-13:0/0:0) + Anteisoheptadecanoyl-CoA => TG(i-20:0/i-13:0/a-17:0) + Coenzyme A
DG(i-20:0/i-13:0/0:0) + Anteisoheneicosanoyl-CoA => TG(i-20:0/i-13:0/a-21:0) + Coenzyme A
DG(i-20:0/i-13:0/0:0) + Anteisopentacosanoyl-CoA => TG(i-20:0/i-13:0/a-25:0) + Coenzyme A
DG(i-20:0/i-13:0/0:0) + Isododecanoyl-CoA => TG(i-20:0/i-13:0/i-12:0) + Coenzyme A
DG(i-20:0/i-13:0/0:0) + Isotridecanoyl-CoA => TG(i-20:0/i-13:0/i-13:0) + Coenzyme A
DG(i-20:0/i-13:0/0:0) + Isotetradecanoyl-CoA => TG(i-20:0/i-13:0/i-14:0) + Coenzyme A
DG(i-20:0/i-13:0/0:0) + Isopentadecanoyl-CoA => TG(i-20:0/i-13:0/i-15:0) + Coenzyme A
DG(i-20:0/i-13:0/0:0) + Isohexadecanoyl-CoA => TG(i-20:0/i-13:0/i-16:0) + Coenzyme A